One subsystem of 638 (emmaatlls/git_repository_emma), a genome-scale metabolic model of an organism or community that the file does not name: 20 reactions and 17 genes.
The model file names no subsystems; reactions are grouped by the subsystem or pathway that their identifiers have in BiGG, VMH, KEGG or MetaCyc, so a group may be only a fragment of its pathway.

- Acetyl-CoA + L-Homoserine => O Acetyl L homoserine + CoA in the cytosol. Homoserine O trans acetylase (EC 2.3.1.31), encoded by PIEJJB_01392 or PIEJJB_01861 or PIEJJB_03642. Rhea 13701, 13702; KEGG R01776; MetaNetX MNXR100736.
- O Acetyl L homoserine + Hydrogen sulfide => Acetate + H+ + L-Homocysteine in the cytosol. O acetylhomoserine  thiol  lyase (EC 2.5.1.49), encoded by PIEJJB_01391 or PIEJJB_03642. Rhea 27822, 27823; KEGG R01287; MetaNetX MNXR95631.
- L-Homocysteine + L-Serine => L-Cystathionine + H2O in the cytosol. Cystathionine beta synthase (EC 4.2.1.22), encoded by PIEJJB_01114. Rhea 10112, 10113; KEGG R01290; MetaNetX MNXR97019.
- L-Cystathionine + H2O => L-Homocysteine + Ammonium + Pyruvate in the cytosol. Cystathionine b-lyase (EC 4.4.1.8), encoded by PIEJJB_01605. Rhea 13965, 13966; KEGG R01286; MetaNetX MNXR96469.
- S-Adenosyl-L-methionine + L-Homocysteine => S-Adenosyl-L-homocysteine + H+ + L-Methionine in the cytosol. Homocysteine S-methyltransferase (EC 2.1.1.10), encoded by PIEJJB_03826. Rhea 21820, 21821; KEGG R00650; MetaNetX MNXR100577.
- S-Adenosyl-L-homocysteine + H2O => Adenine + S-Ribosyl-L-homocysteine in the cytosol. S-adenosylhomocysteine nucleosidase (EC 3.2.2.9), encoded by PIEJJB_03561. Rhea 17805, 17806; KEGG R00194; MetaNetX MNXR95625.
- S-Ribosyl-L-homocysteine => 4,5-dihydroxy-2,3-pentanedione + L-Homocysteine in the cytosol. S-ribosylhomocysteine cleavage enzyme (EC 4.4.1.21), encoded by PIEJJB_03562. Rhea 17753, 17754; KEGG R01291; MetaNetX MNXR104026.
- 4,5-dihydroxy-2,3-pentanedione => (2R,4S)-2-methyl-2,4-dihydroxydihydrofuran-3-one in the cytosol. 4,5-dihydroxy-2,3-pentanedione cyclization (spontaneous), spontaneous (no gene). Rhea 35155, 35156; MetaNetX MNXR97442.
- H2O + (2R,4S)-2-methyl-2,4-dihydroxydihydrofuran-3-one => (2R,4S)-2-methyl-2,3,3,4-tetrahydroxytetrahydrofuran in the cytosol. (2R,4S)-2-methyl-2,3,3,4-tetrahydroxytetrahydrofuran synthesis (spontaneous), spontaneous (no gene). Rhea 35159, 35160; MetaNetX MNXR101756.
- 5-Methyltetrahydrofolate + L-Homocysteine => H+ + L-Methionine + 5,6,7,8-Tetrahydrofolate in the cytosol. Methionine synthase (EC 2.1.1.13), encoded by PIEJJB_02372. Rhea 11172, 11173; KEGG R00946; MetaNetX MNXR101481.
- ATP + H2O + L-Methionine => S-Adenosyl-L-methionine + Phosphate + Diphosphate in the cytosol. Methionine adenosyltransferase (EC 2.5.1.6), encoded by PIEJJB_00280. Rhea 21080, 21081; KEGG R00177; MetaNetX MNXR101407.
- Hydrogen peroxide + L-Methionine => H2O + L-Methionine Sulfoxide in the cytosol. Methionine oxidation (spontaneous), spontaneous (no gene). MetaNetX MNXR101479.
- L-Methionine Sulfoxide + Reduced thioredoxin => H2O + L-Methionine + Oxidized thioredoxin in the cytosol. L-methionine-S-oxide reductase (EC 1.8.4.13, 1.8.4.14), encoded by PIEJJB_02203 or PIEJJB_03590 or (PIEJJB_01106 and PIEJJB_02203) or (PIEJJB_01106 and PIEJJB_03590). KEGG R02025; MetaNetX MNXR101484.
- Hydrogen peroxide + L-Methionine => H2O + L-methionine-R-sulfoxide in the cytosol. Methionine oxidation 2 (spontaneous), spontaneous (no gene). MetaNetX MNXR138590.
- L-methionine-R-sulfoxide + Reduced thioredoxin => H2O + L-Methionine + Oxidized thioredoxin in the cytosol. L-methionine-R-sulfoxide reductase (EC 1.8.4.14), encoded by PIEJJB_01548 or PIEJJB_02203 or PIEJJB_03590 or (PIEJJB_01106 and PIEJJB_02203) or (PIEJJB_01106 and PIEJJB_03590). KEGG R07608; MetaNetX MNXR138594.
- L-Homocysteine + 5 Methyltetrahydropteroyltri L glutamate C25H36N8O12 <=> Tetrahydropteroyltri L glutamate C24H34N8O12 + L-Methionine in the cytosol. MS_1, no gene assigned.
- L-Homocysteine + 5 Methyltetrahydropteroyltri L glutamate C25H36N8O12 => Tetrahydropteroyltri L glutamate C24H34N8O12 + L-Methionine in the cytosol. 5 methyltetrahydropteroyltriglutamate homocysteine S methyltransferase (EC 2.1.1.14), encoded by PIEJJB_02372. Rhea 21196, 21197; KEGG R04405; MetaNetX MNXR101555.
- Hydrogen sulfide + O-Succinyl-L-homoserine <=> H+ + L-Homocysteine + Succinate in the cytosol. O-succinylhomoserine lyase (H2S) (EC 2.5.1.-, 2.5.1.48), encoded by PIEJJB_02668 or PIEJJB_03642. Rhea 27826, 27827; KEGG R01288; MetaNetX MNXR104382.
- L-Cysteine + O-Succinyl-L-homoserine => L-Cystathionine + H+ + Succinate in the cytosol. O-succinylhomoserine lyase (L-cysteine) (EC 2.5.1.48), encoded by PIEJJB_01105 or PIEJJB_03642. Rhea 20397, 20398; KEGG R03260; MetaNetX MNXR104380.
- H2O + O-Succinyl-L-homoserine => 2-Oxobutanoate + H+ + Ammonium + Succinate in the cytosol. O succinylhomoserine lyase  elimination   reversible (EC 2.5.1.48, 4.2.99.9), encoded by PIEJJB_01105. KEGG R00999; MetaNetX MNXR104384.

Genes: PIEJJB_03561, PIEJJB_01391, PIEJJB_03642, PIEJJB_01605, PIEJJB_01114, PIEJJB_03826, PIEJJB_01392, PIEJJB_01861, PIEJJB_00280, PIEJJB_02372, PIEJJB_02203, PIEJJB_03590, PIEJJB_01106, PIEJJB_01548, PIEJJB_03562, PIEJJB_01105, PIEJJB_02668

Subsystem: Methionine Metabolism